# Cardiolipin Biosynthesis CL(18:1(9Z)/18:2(9Z,12Z)/20:0/20:4(5Z,8Z,11Z,14Z)) (SMP0099446, PW100469)

Organism: Drosophila melanogaster
Category: Metabolic

## Description
Cardiolipin (CL) is an important component of the inner mitochondrial membrane where it constitutes about 20% of the total lipid composition. It is essential for the optimal function of numerous enzymes that are involved in mitochondrial energy metabolism (Wikipedia). Cardiolipin biosynthesis occurs mainly in the mitochondria, but there also exists an alternative synthesis route for CDP-diacylglycerol that takes place in the endoplasmic reticulum. This second route may supplement this pathway. All membrane-localized enzymes are coloured dark green in the image. First, dihydroxyacetone phosphate (or glycerone phosphate) from glycolysis is used by the cytosolic enzyme glycerol-3-phosphate dehydrogenase [NAD(+)] to synthesize sn-glycerol 3-phosphate. Second, the mitochondrial outer membrane enzyme glycerol-3-phosphate acyltransferase esterifies an acyl-group to the sn-1 position of sn-glycerol 3-phosphate to form 1-acyl-sn-glycerol 3-phosphate (lysophosphatidic acid or LPA). Third, the enzyme 1-acyl-sn-glycerol-3-phosphate acyltransferase converts LPA into phosphatidic acid (PA or 1,2-diacyl-sn-glycerol 3-phosphate) by esterifying an acyl-group to the sn-2 position of the glycerol backbone. PA is then transferred to the inner mitochondrial membrane to continue cardiolipin synthesis. Fourth, magnesium-dependent phosphatidate cytidylyltransferase catalyzes the conversion of PA into CDP-diacylglycerol. Fifth, CDP-diacylglycerol--glycerol-3-phosphate 3-phosphatidyltransferase synthesizes phosphatidylglycerophosphate (PGP). Sixth, phosphatidylglycerophosphatase and protein-tyrosine phosphatase dephosphorylates PGP to form phosphatidylglycerol (PG). Last, cardiolipin synthase catalyzes the synthesis of cardiolipin by transferring a phosphatidyl group from a second CDP-diacylglycerol to PG. It requires a divalent metal cation cofactor.

## Reactions and transport
1. NADH + Dihydroxyacetone phosphate + Hydrogen Ion => NAD + Glycerol 3-phosphate; catalyst: Glycerol-3-phosphate dehydrogenase [NAD(+)], cytoplasmic (Gpdh)
2. Oleoyl-CoA + Glycerol 3-phosphate => Coenzyme A + LPA(18:1(9Z)/0:0); catalyst: BcDNA.GH07066 (mino)
3. Linoleoyl-CoA + LPA(18:1(9Z)/0:0) => Coenzyme A + PA(18:1(9Z)/18:2(9Z,12Z)); catalyst: 1-acyl-sn-glycerol-3-phosphate acyltransferase (Agpat1)
4. Transport: PA(18:1(9Z)/18:2(9Z,12Z)) [Mitochondrial Outer Membrane] => PA(18:1(9Z)/18:2(9Z,12Z)) [Mitochondrial Inner Membrane]
5. Cytidine triphosphate + PA(18:1(9Z)/18:2(9Z,12Z)) => CDP-DG(18:1(9Z)/18:2(9Z,12Z)) + Pyrophosphate; catalyst: Phosphatidate cytidylyltransferase (CdsA-RA); EC 2.7.7.41
6. CDP-DG(18:1(9Z)/18:2(9Z,12Z)) + Glycerol 3-phosphate => Cytidine monophosphate + PGP(18:1(9Z)/18:2(9Z,12Z)); catalyst: CDP-diacylglycerol--glycerol-3-phosphate 3-phosphatidyltransferase (PL D); EC 2.7.8.5
7. Water + PGP(18:1(9Z)/18:2(9Z,12Z)) => PG(18:1(9Z)/18:2(9Z,12Z)) + Phosphate; catalyst: Phosphatidylglycerophosphatase and protein-tyrosine phosphatase 1 (PTPMT1)
8. PG(18:1(9Z)/18:2(9Z,12Z)) + CDP-DG(20:0/20:4(5Z,8Z,11Z,14Z)) => Cytidine monophosphate + CL(18:1(9Z)/18:2(9Z,12Z)/20:0/20:4(5Z,8Z,11Z,14Z)); catalyst: Probable cardiolipin synthase (CMP-forming) (CLS)

## Linked pathways
Glycolysis via Dihydroxyacetone phosphate

## Proteins
Phosphatidate cytidylyltransferase (CdsA-RA, B6IDT4); BcDNA.GH07066 (mino, Q9Y137); 1-acyl-sn-glycerol-3-phosphate acyltransferase (Agpat1, Q9VYJ4); Glycerol-3-phosphate dehydrogenase [NAD(+)], cytoplasmic (Gpdh, Q9VML0); CDP-diacylglycerol--glycerol-3-phosphate 3-phosphatidyltransferase (PL D, Q9VE36); Phosphatidylglycerophosphatase and protein-tyrosine phosphatase 1 (PTPMT1, Q9VCI6); Probable cardiolipin synthase (CMP-forming) (CLS, Q9VBN4)

## Metabolites
CDP-DG(18:1(9Z)/18:2(9Z,12Z)); CDP-DG(20:0/20:4(5Z,8Z,11Z,14Z)); CL(18:1(9Z)/18:2(9Z,12Z)/20:0/20:4(5Z,8Z,11Z,14Z)); Coenzyme A; Cytidine monophosphate; Cytidine triphosphate; Dihydroxyacetone phosphate; Glycerol 3-phosphate; Hydrogen Ion; LPA(18:1(9Z)/0:0); Linoleoyl-CoA; NAD; NADH; Oleoyl-CoA; PA(18:1(9Z)/18:2(9Z,12Z)); PG(18:1(9Z)/18:2(9Z,12Z)); PGP(18:1(9Z)/18:2(9Z,12Z)); Phosphate; Pyrophosphate; Water